Peptidoglycan biosynthesis in Xanthomonas oryzae pv. oryzae (strain MAFF 311018)
Subsystem of Path2Models BMID000000141313, a genome-scale metabolic model of Xanthomonas oryzae pv. oryzae (strain MAFF 311018). It holds 14 reactions and 23 genes.
The model assigns no subsystems; reactions are grouped by the KEGG pathway of their KEGG reaction, so a group may be only a fragment of its pathway. Arrows are two-way because the pipeline did not curate directions.

reaction | equation | compartment | EC | gene rule | PMID
MNXR5251_i: UDP-N-acetylmuramoyl-L-alanyl-D-glutamyl-meso-2,6-diaminoheptanedioate:D-alanyl-D-alanine ligase(ADP-forming) | H(+) + UDP-N-acetylmuramoyl-L-alanyl-D-glutamyl-6-carboxy-L-lysyl-D-alanyl-D-alanine + ADP + phosphate <=> UDP-N-acetylmuramoyl-L-alanyl-D-gamma-glutamyl-meso-2,6-diaminoheptanedioate(4-) + ATP + D-alanyl-D-alanine | intracellular | 6.3.2.10, 6.3.2.15 | XOO_3607 or MetaCyc_GIX9_3664_MONOMER | -
MNXR614_i: D-alanine:D-alanine ligase (ADP-forming) | H(+) + D-alanyl-D-alanine + ADP + phosphate <=> 2 D-alanine zwitterion + ATP | intracellular | 6.3.2.4 | XOO_0324 or XOO_3602 or MetaCyc_GIX9_329_MONOMER or MetaCyc_GIX9_3659_MONOMER | -
MNXR56012_i: UDP-N-acetylmuramoyl-L-alanyl-D-glutamyl-L-lysine:alanyl-D-alanine ligase (ADP-forming) | H(+) + ADP + UDP-N-acetyl-alpha-D-muramoyl-L-alanyl-gamma-D-glutamyl-L-lysyl-D-alanyl-D-alanine + phosphate <=> ATP + D-alanyl-D-alanine + UDP-N-acetylmuramoyl-L-alanyl-D-gamma-glutamyl-L-lysine(3-) | intracellular | 6.3.2.10 | XOO_3607 | -
MNXR5186_i: UDP-N-acetylmuramoyl-L-alanyl-D-glutamate:(L)-meso-2,6-diaminoheptanedioate gamma-ligase (ADP-forming) | H(+) + UDP-N-acetylmuramoyl-L-alanyl-D-gamma-glutamyl-meso-2,6-diaminoheptanedioate(4-) + ADP + phosphate <=> ATP + meso-2,6-diaminopimelic acid dizwitterion + UDP-N-acetylmuramoyl-L-alanyl-D-glutamate(4-) | intracellular | 6.3.2.13 | XOO_3608 or MetaCyc_GIX9_3665_MONOMER | -
MNXR5205_i: UDP-N-acetylmuramoyl-L-alanine:D-glutamate ligase(ADP-forming) | H(+) + ADP + phosphate + UDP-N-acetylmuramoyl-L-alanyl-D-glutamate(4-) <=> UDP-N-acetylmuramoyl-L-alaninate(3-) + ATP + D-glutamate | intracellular | 6.3.2.9 | XOO_1320 or MetaCyc_GIX9_1344_MONOMER | -
MNXR55986_i: UDP-N-acetylmuramate:L-alanine ligase (ADP-forming) | H(+) + UDP-N-acetylmuramoyl-L-alaninate(3-) + ADP + phosphate <=> ATP + L-alanine zwitterion + UDP-N-acetyl-alpha-D-muramate | intracellular | 6.3.2.8 | XOO_3603 or MetaCyc_GIX9_894_MONOMER or MetaCyc_GIX9_3660_MONOMER | -
MNXR56251_i: UDP-N-acetylmuramate:NADP+ oxidoreductase | H(+) + NADH(2-) + UDP-N-acetyl-3-O-(1-carboxylatovinyl)-alpha-D-glucosamine <=> UDP-N-acetyl-alpha-D-muramate + NAD(+) | intracellular | 1.1.1.158 | XOO_2101 | -
MNXR55988_i: UDP-N-acetylmuramate:NADP+ oxidoreductase | H(+) + UDP-N-acetyl-3-O-(1-carboxylatovinyl)-alpha-D-glucosamine + NADPH <=> NADP(+) + UDP-N-acetyl-alpha-D-muramate | intracellular | 1.1.1.158 | XOO_2101 or MetaCyc_GIX9_2129_MONOMER | -
MNXR56541_i: undecaprenyl-diphosphate phosphohydrolase | H2O + Undecaprenyl diphosphate <=> H(+) + ditrans,octacis-undecaprenyl phosphate + phosphate | intracellular | 3.6.1.27 | XOO_4229 or MetaCyc_GIX9_4288_MONOMER | -
MNXR59903_i: UDPMurAc(oyl-L-Ala-D-gamma-Glu-L-Lys-D-Ala-D-Ala):undecaprenyl-phosphate phospho-N-acetylmuramoyl-pentapeptide-transferase | undecaprenyldiphosphonato-N-acetylmuramoyl-L-alanyl-D-gamma-glutamyl-L-lysyl-D-alanyl-D-alanine + UMP(2-) <=> UDP-N-acetyl-alpha-D-muramoyl-L-alanyl-gamma-D-glutamyl-L-lysyl-D-alanyl-D-alanine + ditrans,octacis-undecaprenyl phosphate | intracellular | 2.7.8.13 | XOO_3606 | -
MNXR36199_i: UDP-N-acetylmuramoyl-L-alanyl-gamma-D-glutamyl-meso-2,6-diaminopimeloyl-D-alanyl-D-alanine:undecaprenyl-phosphate phospho-N-acetylmuramoyl-pentapeptide-transferase | UDP-N-acetylmuramoyl-L-alanyl-D-glutamyl-6-carboxy-L-lysyl-D-alanyl-D-alanine + ditrans,octacis-undecaprenyl phosphate <=> N-acetylmuramoyl-L-alanyl-D-glutamyl-meso-2,6-diaminopimelyl-D-alanyl-D-alanine-diphosphoundecaprenol + UMP(2-) | intracellular | 2.7.8.13 | XOO_3606 or MetaCyc_GIX9_3663_MONOMER | -
MNXR55985_i: UDP-N-acetyl-D-glucosamine:undecaprenyl-diphospho-N-acetylmuramoyl-L-alanyl-gamma-D-glutamyl-meso-2,6-diaminopimeloyl-D-alanyl-D-alanine 4-beta-N-acetylglucosaminlytransferase | H(+) + N-acetylmuramoyl-L-alanyl-D-glutamyl-meso-2,6-diaminopimelyl-D-alanyl-D-alanine-diphosphoundecaprenyl-N-acetylglucosamine + UDP <=> N-acetylmuramoyl-L-alanyl-D-glutamyl-meso-2,6-diaminopimelyl-D-alanyl-D-alanine-diphosphoundecaprenol + UDP-N-acetyl-alpha-D-glucosamine(2-) | intracellular | 2.4.1.227 | XOO_3604 or MetaCyc_GIX9_3661_MONOMER | -
MNXR55980_i: Phosphoenolpyruvate:UDP-N-acetyl-D-glucosamine 1-carboxyvinyl-transferase | UDP-N-acetyl-alpha-D-glucosamine(2-) + phosphoenolpyruvate <=> UDP-N-acetyl-3-O-(1-carboxylatovinyl)-alpha-D-glucosamine + phosphate | intracellular | 2.5.1.7 | XOO_1190 or MetaCyc_GIX9_1214_MONOMER | -
MNXR55984_i: UDP-N-acetyl-D-glucosamine:N-acetyl-alpha-D-muramyl(oyl-L-Ala-gamma-D-Glu-L-Lys-D-Ala-D-Ala)-diphosphoundecaprenol 4-beta-N-acetylglucosaminlytransferase | H(+) + undecaprenyldiphosphonato-N-acetyl-(N-acetylglucosaminyl)muramoyl-L-alanyl-gamma-D-glutamyl-L-lysyl-D-alanyl-D-alanine + UDP <=> undecaprenyldiphosphonato-N-acetylmuramoyl-L-alanyl-D-gamma-glutamyl-L-lysyl-D-alanyl-D-alanine + UDP-N-acetyl-alpha-D-glucosamine(2-) | intracellular | 2.4.1.227 | XOO_3604 or MetaCyc_GIX9_3661_MONOMER | -